A KEGG organism pathway
Organism: Lactococcus lactis AI06 (Prokaryotes > Bacteria > Bacilli > Lactococcus) (part 2 of 2)
Projected from a reference pathway through KEGG orthologs, so not all of it need apply to this organism.

[Further reactions]
  Pyruvate <=> Phosphoenolpyruvate. ATP + Pyruvate <=> ADP + Phosphoenolpyruvate (R00200, EC 2.7.1.40). Catalysed by pyruvate kinase: pyk (LG36_1052).
  Pyruvate <=> Acetyl-CoA. Pyruvate + CoA + NAD+ <=> Acetyl-CoA + CO2 + NADH + H+ (R00209, EC 1.2.1.104). Catalysed by pyruvate dehydrogenase E1 component subunit alpha: pdhA (LG36_0039); pyruvate dehydrogenase E1 component subunit beta: pdhB (LG36_0038); dihydrolipoyl dehydrogenase: pdhD; pyruvate dehydrogenase E2 component (dihydrolipoyllysine-residue acetyltransferase): pdhC (LG36_0037).
  Pyruvate <=> Acetyl-CoA. 2 Reduced ferredoxin + Acetyl-CoA + CO2 + 2 H+ <=> 2 Oxidized ferredoxin + Pyruvate + CoA (R01196, EC 1.2.7.1). Catalysed by pyruvate-ferredoxin/flavodoxin oxidoreductase: nifJ (LG36_0421).
  L-Tyrosine <=> 3-(4-Hydroxyphenyl)pyruvate. L-Tyrosine + 2-Oxoglutarate <=> 3-(4-Hydroxyphenyl)pyruvate + L-Glutamate (R00734, EC 2.6.1.9). Catalysed by histidinol-phosphate aminotransferase: hisC.
  Dimethylallyl diphosphate <=> tRNA containing 6-isopentenyladenosine. Dimethylallyl diphosphate + tRNA adenine <=> Diphosphate + tRNA containing 6-isopentenyladenosine (R01122, EC 2.5.1.75). Catalysed by tRNA dimethylallyltransferase: miaA (LG36_0590).
  Menaquinone <=> Menaquinol. Menaquinone + H+ + NADH <=> Menaquinol + NAD+ (R02964, EC 1.6.5.2). Catalysed by NAD(P)H dehydrogenase (quinone): LG36_2105.
  Phylloquinol <=> Phylloquinone. Phylloquinone + NADH + H+ <=> Phylloquinol + NAD+ (R03816, EC 1.6.5.2). Catalysed by NAD(P)H dehydrogenase (quinone): LG36_2105.
  (S)-2-Acetolactate <=> (R)-Acetoin. (S)-2-Acetolactate <=> (R)-Acetoin + CO2 (R02948, EC 4.1.1.5). Catalysed by acetolactate decarboxylase: aldB (LG36_1172), aldC (LG36_1271).
  Diacetyl <=> (S)-Acetoin. Diacetyl + NADH + H+ <=> (S)-Acetoin + NAD+ (R09078, EC 1.1.1.304). Catalysed by meso-butanediol dehydrogenase / (S,S)-butanediol dehydrogenase / diacetyl reductase: butA (LG36_1428).
  L-Valine <=> 3-Methyl-2-oxobutanoic acid. L-Valine + Pyruvate <=> 3-Methyl-2-oxobutanoic acid + L-Alanine (R01215, EC 2.6.1.66). Catalysed by alanine-synthesizing transaminase: aspC (LG36_0139).
  2-Oxoglutarate <=> Succinyl-CoA. 2-Oxoglutarate + CoA + NAD+ <=> Succinyl-CoA + CO2 + NADH + H+ (R08549, EC 1.2.1.105). Catalysed by dihydrolipoyl dehydrogenase: pdhD.
  L-Glutamate <=> 2-Oxoglutarate. 2 L-Glutamate + NADP+ <=> L-Glutamine + 2-Oxoglutarate + NADPH + H+ (R00114, EC 1.4.1.13). Catalysed by glutamate synthase (NADPH) large chain: gltB (LG36_1115); glutamate synthase (NADPH) small chain: gltD (LG36_1116).
  L-Glutamate <=> L-Glutamyl 5-phosphate. ATP + L-Glutamate <=> ADP + L-Glutamyl 5-phosphate (R00239, EC 2.7.2.11). Catalysed by glutamate 5-kinase: proB (LG36_1558).
  L-Glutamate <=> N-Acetyl-L-glutamate. Acetyl-CoA + L-Glutamate <=> CoA + N-Acetyl-L-glutamate (R00259, EC 2.3.1.1). Catalysed by glutamate N-acetyltransferase / amino-acid N-acetyltransferase: argJ (LG36_0784).
  N-Acetyl-L-glutamate <=> N-Acetyl-L-glutamate 5-phosphate. ATP + N-Acetyl-L-glutamate <=> ADP + N-Acetyl-L-glutamate 5-phosphate (R02649, EC 2.7.2.8). Catalysed by acetylglutamate kinase: argB (LG36_0786).
  3-Phospho-D-glycerate <=> 3-Phospho-D-glyceroyl phosphate. ATP + 3-Phospho-D-glycerate <=> ADP + 3-Phospho-D-glyceroyl phosphate (R01512, EC 2.7.2.3). Catalysed by phosphoglycerate kinase: pgk (LG36_0228).
  3-Phospho-D-glycerate <=> 3-Phosphonooxypyruvate. 3-Phospho-D-glycerate + NAD+ <=> 3-Phosphonooxypyruvate + NADH + H+ (R01513, EC 1.1.1.95). Catalysed by D-3-phosphoglycerate dehydrogenase / 2-oxoglutarate reductase: serA (LG36_0568).
  L-Serine <=> Pyruvate. L-Serine <=> Pyruvate + Ammonia (R00220, EC 4.3.1.17, 4.3.1.19). Catalysed by L-serine dehydratase: sdaB (LG36_0808), sdaA (LG36_0809); threonine dehydratase: ilvA (LG36_1173).
  L-Serine <=> O-Phospho-L-serine. O-Phospho-L-serine + H2O <=> L-Serine + Orthophosphate (R00582, EC 3.1.3.3). Catalysed by phosphoserine phosphatase: serB (LG36_0569).
  O-Phospho-L-serine <=> 3-Phosphonooxypyruvate. O-Phospho-L-serine + 2-Oxoglutarate <=> 3-Phosphonooxypyruvate + L-Glutamate (R04173, EC 2.6.1.52). Catalysed by phosphoserine aminotransferase: serC (LG36_0567).
  L-Cystathionine <=> L-Homocysteine. L-Cystathionine + H2O <=> L-Homocysteine + Ammonia + Pyruvate (R01286, EC 4.4.1.13). Catalysed by cysteine-S-conjugate beta-lyase: cblB (LG36_0767); cysteine-S-conjugate beta-lyase: cblA (LG36_1872).
  2-(2'-Methylthio)ethylmalic acid <=> 3-(2'-Methylthio)ethylmalic acid (R08620, EC 4.2.1.170). Catalysed by 3-isopropylmalate/(R)-2-methylmalate dehydratase large subunit: leuC.
  2-Oxo-5-methylthiopentanoic acid <=> Homomethionine. 2-Oxo-5-methylthiopentanoic acid + L-Amino acid <=> Homomethionine + 2-Oxo acid (R08622, EC 2.6.1.-). Catalysed by branched-chain amino acid aminotransferase: bcaT.
  L-Homocysteine <=> L-Methionine. 5-Methyltetrahydropteroyltri-L-glutamate + L-Homocysteine <=> Tetrahydropteroyltri-L-glutamate + L-Methionine (R04405, EC 2.1.1.14). Catalysed by 5-methyltetrahydropteroyltriglutamate--homocysteine methyltransferase: metE (LG36_1146).
  D-Glycerate <=> 2-Phospho-D-glycerate. D-Glycerate + ATP <=> 2-Phospho-D-glycerate + ADP (R08572, EC 2.7.1.165). Catalysed by glycerate 2-kinase: yihF (LG36_1482).
  2-Phospho-D-glycerate <=> Phosphoenolpyruvate. 2-Phospho-D-glycerate <=> Phosphoenolpyruvate + H2O (R00658, EC 4.2.1.11). Catalysed by enolase 1/2/3: enoA (LG36_0257), enoB (LG36_0604).
  2-Phospho-D-glycerate <=> 3-Phospho-D-glycerate (R01518, EC 5.4.2.11). Catalysed by 2,3-bisphosphoglycerate-dependent phosphoglycerate mutase: pmg (LG36_0339), yrgI (LG36_1668).
  Ammonia <=> Carbamoyl phosphate. ATP + Ammonia + HCO3- <=> ADP + Carbamoyl phosphate + H2O (R00150, EC 2.7.2.2). Catalysed by carbamate kinase: arcC1 (LG36_1652), arcC2 (LG36_1985), arcC3 (LG36_1986).
  Ammonia <=> L-Glutamine. L-Glutamine + H2O <=> L-Glutamate + Ammonia (R00256, EC 3.5.1.2, 6.3.5.5). Catalysed by carbamoyl-phosphate synthase large subunit: carB; carbamoyl-phosphate synthase small subunit: carA; phosphoribosylformylglycinamidine synthase subunit PurQ / glutaminase: purQ (LG36_0841).
  L-Proline <=> (S)-1-Pyrroline-5-carboxylate. L-Proline + NAD+ <=> (S)-1-Pyrroline-5-carboxylate + NADH + H+ (R01248, EC 1.5.1.2). Catalysed by pyrroline-5-carboxylate reductase: LG36_1513, proC (LG36_1839).
  L-Proline <=> (S)-1-Pyrroline-5-carboxylate. L-Proline + NADP+ <=> (S)-1-Pyrroline-5-carboxylate + NADPH + H+ (R01251, EC 1.5.1.2). Catalysed by pyrroline-5-carboxylate reductase: LG36_1513, proC.
  ATP + Glycerol <=> ADP + sn-Glycerol 3-phosphate (R00847, EC 2.7.1.30). Catalysed by glycerol kinase: glpK (LG36_1155).
  Phosphatidate <=> CDP-diacylglycerol. CTP + Phosphatidate <=> Diphosphate + CDP-diacylglycerol (R01799, EC 2.7.7.41). Catalysed by phosphatidate cytidylyltransferase: cdsA (LG36_2070).
  Phosphatidate <=> 1-Acyl-sn-glycerol 3-phosphate. Phosphatidate + CoA <=> 1-Acyl-sn-glycerol 3-phosphate + Acyl-CoA (R02241, EC 2.3.1.51). Catalysed by 1-acyl-sn-glycerol-3-phosphate acyltransferase: ybbE (LG36_0079).
  1,2-Diacyl-sn-glycerol <=> Phosphatidate. ATP + 1,2-Diacyl-sn-glycerol <=> ADP + Phosphatidate (R02240, EC 2.7.1.107). Catalysed by diacylglycerol kinase (ATP): yecE (LG36_0419).
  L-Glutamate 5-semialdehyde <=> L-Glutamyl 5-phosphate. L-Glutamate 5-semialdehyde + Orthophosphate + NADP+ <=> L-Glutamyl 5-phosphate + NADPH + H+ (R03313, EC 1.2.1.41). Catalysed by glutamate-5-semialdehyde dehydrogenase: proA (LG36_1557).
  N-Acetyl-L-glutamate 5-semialdehyde <=> N-Acetyl-L-glutamate 5-phosphate. N-Acetyl-L-glutamate 5-semialdehyde + Orthophosphate + NADP+ <=> N-Acetyl-L-glutamate 5-phosphate + NADPH + H+ (R03443, EC 1.2.1.38). Catalysed by N-acetyl-gamma-glutamyl-phosphate reductase: LG36_0783.
  sn-Glycerol 3-phosphate <=> Glycerone phosphate. sn-Glycerol 3-phosphate + NAD+ <=> Glycerone phosphate + NADH + H+ (R00842, EC 1.1.1.94). Catalysed by glycerol-3-phosphate dehydrogenase (NAD(P)+): gpsA (LG36_1047).
  sn-Glycerol 3-phosphate <=> Glycerone phosphate. sn-Glycerol 3-phosphate + NADP+ <=> Glycerone phosphate + NADPH + H+ (R00844, EC 1.1.1.94). Catalysed by glycerol-3-phosphate dehydrogenase (NAD(P)+): gpsA.
  sn-Glycerol 3-phosphate <=> Glycerone phosphate. sn-Glycerol 3-phosphate + Oxygen <=> Glycerone phosphate + Hydrogen peroxide (R00846, EC 1.1.3.21). Catalysed by alpha-glycerophosphate oxidase: glpD (LG36_1156).
  sn-Glycerol 3-phosphate <=> 1-Acyl-sn-glycerol 3-phosphate. Acyl phosphate + sn-Glycerol 3-phosphate <=> 1-Acyl-sn-glycerol 3-phosphate + Orthophosphate (R12241, EC 2.3.1.275). Catalysed by acyl phosphate:glycerol-3-phosphate acyltransferase: ykaC (LG36_1345).
  D-Ribulose 5-phosphate <=> D-Xylulose 5-phosphate (R01529, EC 5.1.3.1). Catalysed by ribulose-phosphate 3-epimerase: rpe (LG36_1881).
  2-Polyprenyl-6-methoxy-1,4-benzoquinone <=> 2-Polyprenyl-3-methyl-6-methoxy-1,4-benzoquinone. 2-Polyprenyl-6-methoxy-1,4-benzoquinone + S-Adenosyl-L-methionine <=> 2-Polyprenyl-3-methyl-6-methoxy-1,4-benzoquinone + S-Adenosyl-L-homocysteine (R08774). Catalysed by demethylmenaquinone methyltransferase / 2-methoxy-6-polyprenyl-1,4-benzoquinol methylase: ubiE.
  D-Fructose 6-phosphate <=> D-Fructose 1,6-bisphosphate. ATP + D-Fructose 6-phosphate <=> ADP + D-Fructose 1,6-bisphosphate (R00756, EC 2.7.1.11). Catalysed by 6-phosphofructokinase 1: pfkA (LG36_1051).
  D-Fructose 1,6-bisphosphate <=> Glycerone phosphate + D-Glyceraldehyde 3-phosphate (R01068, EC 4.1.2.13). Catalysed by fructose-bisphosphate aldolase, class II: LG36_0662, fbaA (LG36_1864).
  D-Glyceraldehyde 3-phosphate <=> Glycerone phosphate (R01015, EC 5.3.1.1). Catalysed by triosephosphate isomerase (TIM): tpiA (LG36_1248).
  D-Glyceraldehyde 3-phosphate <=> 3-Phospho-D-glyceroyl phosphate. D-Glyceraldehyde 3-phosphate + Orthophosphate + NAD+ <=> 3-Phospho-D-glyceroyl phosphate + NADH + H+ (R01061, EC 1.2.1.12). Catalysed by glyceraldehyde 3-phosphate dehydrogenase (phosphorylating): gapA (LG36_0484), gapB (LG36_2183).
  D-Glyceraldehyde 3-phosphate + D-Fructose 6-phosphate <=> D-Erythrose 4-phosphate + D-Xylulose 5-phosphate. D-Fructose 6-phosphate + D-Glyceraldehyde 3-phosphate <=> D-Erythrose 4-phosphate + D-Xylulose 5-phosphate (R01067, EC 2.2.1.1). Catalysed by transketolase: LG36_1574.
  D-Glyceraldehyde 3-phosphate + Sedoheptulose 7-phosphate <=> D-Xylulose 5-phosphate + D-Ribose 5-phosphate. Sedoheptulose 7-phosphate + D-Glyceraldehyde 3-phosphate <=> D-Ribose 5-phosphate + D-Xylulose 5-phosphate (R01641, EC 2.2.1.1). Catalysed by transketolase: LG36_1574.
  D-Ribose 5-phosphate <=> 5-Phospho-alpha-D-ribose 1-diphosphate. ATP + D-Ribose 5-phosphate <=> AMP + 5-Phospho-alpha-D-ribose 1-diphosphate (R01049, EC 2.7.6.1). Catalysed by ribose-phosphate pyrophosphokinase: prsA (LG36_0798), prsB (LG36_1813).
  D-Ribose 5-phosphate <=> D-Ribulose 5-phosphate (R01056, EC 5.3.1.6). Catalysed by ribose 5-phosphate isomerase A: LG36_0650, rpiA (LG36_2170).
  D-Fructose 6-phosphate <=> D-Fructose 1,6-bisphosphate. D-Fructose 1,6-bisphosphate + H2O <=> D-Fructose 6-phosphate + Orthophosphate (R00762, EC 3.1.3.11). Catalysed by fructose-1,6-bisphosphatase III: fbp (LG36_0238).
  2-Oxoadipate <=> Glutaryl-CoA. 2-Oxoadipate + CoA + NAD+ <=> Glutaryl-CoA + CO2 + NADH + H+ (R01933, EC 1.2.1.-). Catalysed by dihydrolipoyl dehydrogenase: pdhD.
  Deacetylcephalosporin C <=> Cephalosporin C. Cephalosporin C + H2O <=> Deacetylcephalosporin C + Acetate (R03062, EC 3.1.1.41). Catalysed by cephalosporin-C deacetylase: axe (LG36_1029).
  Indole <=> L-Tryptophan. L-Serine + Indole <=> L-Tryptophan + H2O (R00674, EC 4.2.1.20). Catalysed by tryptophan synthase alpha chain: trpA; tryptophan synthase beta chain: trpB.
  L-Arginine <=> L-Citrulline. L-Arginine + H2O <=> L-Citrulline + Ammonia (R00552, EC 3.5.3.6). Catalysed by arginine deiminase: arcA (LG36_1989).
  Agmatine <=> N-Carbamoylputrescine. Agmatine + H2O <=> N-Carbamoylputrescine + Ammonia (R01416, EC 3.5.3.12). Catalysed by agmatine deiminase: LG36_1653.
  Prephenate <=> 3-(4-Hydroxyphenyl)pyruvate. Prephenate + NAD+ <=> 3-(4-Hydroxyphenyl)pyruvate + CO2 + NADH + H+ (R01728, EC 1.3.1.12). Catalysed by prephenate dehydrogenase: tyrA (LG36_1699).
  Isocitrate <=> Oxalosuccinate. Isocitrate + NADP+ <=> Oxalosuccinate + NADPH + H+ (R01899, EC 1.1.1.42). Catalysed by isocitrate dehydrogenase: icd (LG36_0617).
  Oxalosuccinate <=> 2-Oxoglutarate. Oxalosuccinate <=> 2-Oxoglutarate + CO2 (R00268, EC 1.1.1.42). Catalysed by isocitrate dehydrogenase: icd.
  alpha-D-Glucose 6-phosphate <=> beta-D-Glucose 6-phosphate (R02739, EC 5.3.1.9). Catalysed by glucose-6-phosphate isomerase: pgi (LG36_2103).
  beta-D-Glucose 6-phosphate <=> D-Glucono-1,5-lactone 6-phosphate. beta-D-Glucose 6-phosphate + NADP+ <=> D-Glucono-1,5-lactone 6-phosphate + NADPH + H+ (R02736, EC 1.1.1.363, 1.1.1.49). Catalysed by glucose-6-phosphate 1-dehydrogenase: zwf (LG36_2159).
  D-Glucono-1,5-lactone 6-phosphate <=> 6-Phospho-D-gluconate. D-Glucono-1,5-lactone 6-phosphate + H2O <=> 6-Phospho-D-gluconate (R02035, EC 3.1.1.31). Catalysed by 6-phosphogluconolactonase: ywcC (LG36_2088).
  6-Phospho-D-gluconate <=> D-Ribulose 5-phosphate. 6-Phospho-D-gluconate + NADP+ <=> D-Ribulose 5-phosphate + CO2 + NADPH + H+ (R01528, EC 1.1.1.44). Catalysed by 6-phosphogluconate dehydrogenase: gnd (LG36_0586), gntZ (LG36_2119).
  6-Phospho-D-gluconate <=> D-Ribulose 5-phosphate. 6-Phospho-D-gluconate + NAD+ <=> D-Ribulose 5-phosphate + CO2 + NADH + H+ (R10221, EC 1.1.1.343). Catalysed by 6-phosphogluconate dehydrogenase: gnd, gntZ.
  beta-D-Glucose 6-phosphate <=> D-Glucono-1,5-lactone 6-phosphate. beta-D-Glucose 6-phosphate + NAD+ <=> D-Glucono-1,5-lactone 6-phosphate + NADH + H+ (R10907, EC 1.1.1.363). Catalysed by glucose-6-phosphate 1-dehydrogenase: zwf.
  alpha-D-Glucose 6-phosphate <=> beta-D-Fructose 6-phosphate (R02740, EC 5.3.1.9). Catalysed by glucose-6-phosphate isomerase: pgi.
  alpha-D-Glucose 6-phosphate <=> D-Fructose 6-phosphate (R13199, EC 5.3.1.9). Catalysed by glucose-6-phosphate isomerase: pgi.
  D-Glucose 6-phosphate <=> D-Glucose. ATP + D-Glucose <=> ADP + D-Glucose 6-phosphate (R00299, EC 2.7.1.2). Catalysed by glucokinase: glk (LG36_1977).
  D-Gluconic acid <=> 6-Phospho-D-gluconate. ATP + D-Gluconic acid <=> ADP + 6-Phospho-D-gluconate (R01737, EC 2.7.1.12). Catalysed by gluconokinase: gntK (LG36_2118).
  D-Glucose 6-phosphate <=> D-Fructose 6-phosphate (R00771, EC 5.3.1.9). Catalysed by glucose-6-phosphate isomerase: pgi.
  1D-myo-Inositol 3-phosphate <=> myo-Inositol. 1D-myo-Inositol 3-phosphate + H2O <=> myo-Inositol + Orthophosphate (R01187, EC 3.1.3.25). Catalysed by myo-inositol-1(or 4)-monophosphatase: yfdE (LG36_0473).
  Starch <=> D-Glucose 1-phosphate. Starch + Orthophosphate <=> Amylose + D-Glucose 1-phosphate (R02111, EC 2.4.1.1). Catalysed by glycogen phosphorylase: glgP (LG36_0684); 4-alpha-glucanotransferase: ygjD (LG36_0680).
  Starch <=> Maltose + Dextrin. Starch <=> Dextrin + Maltose (R02112, EC 3.2.1.1, 3.2.1.133). Catalysed by alpha-amylase: amyL (LG36_1150), amyY (LG36_1629); cyclomaltodextrinase / maltogenic alpha-amylase / neopullulanase: LG36_1632.
  Maltodextrin <=> Maltose. Maltodextrin + H2O <=> Maltose (R11262, EC 3.2.1.1, 3.2.1.133). Catalysed by alpha-amylase: amyL, amyY; cyclomaltodextrinase / maltogenic alpha-amylase / neopullulanase: LG36_1632.
  L-Homoserine <=> O-Succinyl-L-homoserine. Succinyl-CoA + L-Homoserine <=> CoA + O-Succinyl-L-homoserine (R01777, EC 2.3.1.46). Catalysed by homoserine O-succinyltransferase/O-acetyltransferase: metA (LG36_1874).
  O-Succinyl-L-homoserine <=> Succinate + L-Cystathionine. O-Succinyl-L-homoserine + L-Cysteine <=> L-Cystathionine + Succinate (R03260, EC 2.5.1.48). Catalysed by cystathionine gamma-synthase: cgs (LG36_1873).
  L-Threonine <=> 2-Oxobutanoate. L-Threonine <=> 2-Oxobutanoate + Ammonia (R00996, EC 4.3.1.19). Catalysed by threonine dehydratase: ilvA.
  Penicillin <=> 6-Aminopenicillanate. Penicillin + H2O <=> Carboxylate + 6-Aminopenicillanate (R02170, EC 3.5.1.11). Catalysed by penicillin V amidase: pacA (LG36_1247), pacB (LG36_1791).
  Fe-coproporphyrin III <=> Coproporphyrin III. Fe-coproporphyrin III + 2 H+ <=> Coproporphyrin III + Fe2+ (R11329, EC 4.99.1.9). Catalysed by protoporphyrin/coproporphyrin ferrochelatase: hemH.
  Aminofructose 6-phosphate <=> Iminoerythrose 4-phosphate. Aminofructose 6-phosphate + D-Ribose 5-phosphate <=> Iminoerythrose 4-phosphate + Sedoheptulose 7-phosphate (R06590, EC 2.2.1.1). Catalysed by transketolase: LG36_1574.
  AMP <=> ADP. ATP + AMP <=> 2 ADP (R00127, EC 2.7.4.3). Catalysed by adenylate kinase: adk (LG36_2019).
  IMP <=> 1-(5'-Phosphoribosyl)-5-formamido-4-imidazolecarboxamide. IMP + H2O <=> 1-(5'-Phosphoribosyl)-5-formamido-4-imidazolecarboxamide (R01127, EC 3.5.4.10). Catalysed by phosphoribosylaminoimidazolecarboxamide formyltransferase / IMP cyclohydrolase: purH (LG36_0853).
  IMP <=> Xanthosine 5'-phosphate. IMP + NAD+ + H2O <=> Xanthosine 5'-phosphate + NADH + H+ (R01130, EC 1.1.1.205). Catalysed by IMP dehydrogenase: guaB (LG36_0203).
  Xanthosine 5'-phosphate <=> Xanthine. Xanthosine 5'-phosphate + Diphosphate <=> Xanthine + 5-Phospho-alpha-D-ribose 1-diphosphate (R02142, EC 2.4.2.22, 2.4.2.8). Catalysed by hypoxanthine phosphoribosyltransferase: hpt (LG36_0020), hprT (LG36_0852); xanthine phosphoribosyltransferase: xpt (LG36_1236).
  Xanthosine 5'-phosphate <=> Xanthosine. Xanthosine 5'-phosphate + H2O <=> Xanthosine + Orthophosphate (R02719, EC 3.1.3.5). Catalysed by 5'-nucleotidase: nucA (LG36_1284).
  Xanthosine <=> Xanthine. Xanthosine + Orthophosphate <=> Xanthine + alpha-D-Ribose 1-phosphate (R02297, EC 2.4.2.1). Catalysed by purine-nucleoside phosphorylase: deoD (LG36_1393).
  L-Asparagine <=> L-Aspartate. L-Asparagine + H2O <=> L-Aspartate + Ammonia (R00485, EC 3.5.1.1). Catalysed by L-asparaginase: ansB (LG36_0718).
  L-Asparagine <=> L-Aspartate. ATP + L-Aspartate + L-Glutamine + H2O <=> AMP + Diphosphate + L-Asparagine + L-Glutamate (R00578, EC 6.3.5.4). Catalysed by asparagine synthase (glutamine-hydrolysing): asnB (LG36_0355), LG36_2165.
  N-Acetylornithine <=> L-Ornithine. N-Acetylornithine + H2O <=> Acetate + L-Ornithine (R00669, EC 3.5.1.16). Catalysed by acetylornithine deacetylase: argE (LG36_0489).
  (S)-Lactate <=> Pyruvate. (S)-Lactate + NAD+ <=> Pyruvate + NADH + H+ (R00703, EC 1.1.1.27). Catalysed by L-lactate dehydrogenase: ldhB (LG36_0375), LG36_0442, ldhL (LG36_1053), ldhX (LG36_1253).
  Ethanol <=> Acetaldehyde. Ethanol + NAD+ <=> Acetaldehyde + NADH + H+ (R00754, EC 1.1.1.1). Catalysed by acetaldehyde dehydrogenase / alcohol dehydrogenase: adhE (LG36_2089); alcohol dehydrogenase, propanol-preferring: adhA (LG36_1764).
  5-Phosphoribosylamine <=> 5-Phospho-alpha-D-ribose 1-diphosphate. 5-Phosphoribosylamine + Diphosphate + L-Glutamate <=> L-Glutamine + 5-Phospho-alpha-D-ribose 1-diphosphate + H2O (R01072, EC 2.4.2.14). Catalysed by amidophosphoribosyltransferase: purF (LG36_0843).
  L-Leucine <=> 4-Methyl-2-oxopentanoate. L-Leucine + 2-Oxoglutarate <=> 4-Methyl-2-oxopentanoate + L-Glutamate (R01090, EC 2.6.1.42). Catalysed by branched-chain amino acid aminotransferase: bcaT.
  alpha-D-Glucose <=> beta-D-Glucose (R01602, EC 5.1.3.3). Catalysed by aldose 1-epimerase: LG36_0666, xylM (LG36_0863), galM (LG36_1922).
  beta-D-Glucose <=> beta-D-Glucose 6-phosphate. ATP + beta-D-Glucose <=> ADP + beta-D-Glucose 6-phosphate (R01600, EC 2.7.1.2). Catalysed by glucokinase: glk.
  Apo-[acyl-carrier protein] <=> Acyl-carrier protein. CoA + Apo-[acyl-carrier protein] <=> Adenosine 3',5'-bisphosphate + Acyl-carrier protein (R01625, EC 2.7.8.7). Catalysed by holo-[acyl-carrier protein] synthase: acpS (LG36_0822).
  alpha-D-Glucose <=> alpha-D-Glucose 6-phosphate. ATP + alpha-D-Glucose <=> ADP + alpha-D-Glucose 6-phosphate (R01786, EC 2.7.1.2). Catalysed by glucokinase: glk.
  N-Acetylornithine <=> N-Acetyl-L-glutamate 5-semialdehyde. N-Acetylornithine + 2-Oxoglutarate <=> N-Acetyl-L-glutamate 5-semialdehyde + L-Glutamate (R02283, EC 2.6.1.11). Catalysed by acetylornithine/N-succinyldiaminopimelate aminotransferase: argD (LG36_0785).
  N6-Acetyl-LL-2,6-diaminoheptanedioate <=> LL-2,6-Diaminoheptanedioate. N6-Acetyl-LL-2,6-diaminoheptanedioate + H2O <=> Acetate + LL-2,6-Diaminoheptanedioate (R02733, EC 3.5.1.47). Catalysed by N-acetyldiaminopimelate deacetylase: yciA (LG36_0263).
  (R,R)-Butane-2,3-diol <=> (R)-Acetoin. (R,R)-Butane-2,3-diol + NAD+ <=> (R)-Acetoin + NADH + H+ (R02946, EC 1.1.1.4). Catalysed by (R,R)-butanediol dehydrogenase / meso-butanediol dehydrogenase / diacetyl reductase: butB (LG36_1429); meso-butanediol dehydrogenase / (S,S)-butanediol dehydrogenase / diacetyl reductase: butA.
  (S,S)-Butane-2,3-diol <=> (S)-Acetoin. (S,S)-Butane-2,3-diol + NAD+ <=> (S)-Acetoin + NADH + H+ (R03707, EC 1.1.1.76). Catalysed by meso-butanediol dehydrogenase / (S,S)-butanediol dehydrogenase / diacetyl reductase: butA.
  5-Phosphoribosylamine <=> 5'-Phosphoribosylglycinamide. ATP + 5-Phosphoribosylamine + Glycine <=> ADP + Orthophosphate + 5'-Phosphoribosylglycinamide (R04144, EC 6.3.4.13). Catalysed by phosphoribosylamine---glycine ligase: purD (LG36_0857).
  5'-Phosphoribosylglycinamide <=> 5'-Phosphoribosyl-N-formylglycinamide. 10-Formyltetrahydrofolate + 5'-Phosphoribosylglycinamide <=> Tetrahydrofolate + 5'-Phosphoribosyl-N-formylglycinamide (R04325, EC 2.1.2.2). Catalysed by phosphoribosylglycinamide formyltransferase 1: purN (LG36_0848).
  5'-Phosphoribosyl-N-formylglycinamide <=> 2-(Formamido)-N1-(5'-phosphoribosyl)acetamidine. ATP + 5'-Phosphoribosyl-N-formylglycinamide + L-Glutamine + H2O <=> ADP + Orthophosphate + 2-(Formamido)-N1-(5'-phosphoribosyl)acetamidine + L-Glutamate (R04463, EC 6.3.5.3). Catalysed by phosphoribosylformylglycinamidine synthase subunit PurS: purS (LG36_0840); phosphoribosylformylglycinamidine synthase subunit PurQ / glutaminase: purQ; phosphoribosylformylglycinamidine synthase subunit PurL: purL (LG36_0842).
  2-(Formamido)-N1-(5'-phosphoribosyl)acetamidine <=> Aminoimidazole ribotide. ATP + 2-(Formamido)-N1-(5'-phosphoribosyl)acetamidine <=> ADP + Orthophosphate + Aminoimidazole ribotide (R04208, EC 6.3.3.1). Catalysed by phosphoribosylformylglycinamidine cyclo-ligase: purM (LG36_0847).
  Aminoimidazole ribotide <=> 5-Carboxyamino-1-(5-phospho-D-ribosyl)imidazole. ATP + Aminoimidazole ribotide + HCO3- <=> ADP + Orthophosphate + 5-Carboxyamino-1-(5-phospho-D-ribosyl)imidazole (R07404, EC 6.3.4.18). Catalysed by 5-(carboxyamino)imidazole ribonucleotide synthase: purK (LG36_0859).
  5-Carboxyamino-1-(5-phospho-D-ribosyl)imidazole <=> 1-(5-Phospho-D-ribosyl)-5-amino-4-imidazolecarboxylate (R07405, EC 5.4.99.18). Catalysed by 5-(carboxyamino)imidazole ribonucleotide mutase: purE (LG36_0858).
  1-(5-Phospho-D-ribosyl)-5-amino-4-imidazolecarboxylate <=> 1-(5'-Phosphoribosyl)-5-amino-4-(N-succinocarboxamide)-imidazole. ATP + 1-(5-Phospho-D-ribosyl)-5-amino-4-imidazolecarboxylate + L-Aspartate <=> ADP + Orthophosphate + 1-(5'-Phosphoribosyl)-5-amino-4-(N-succinocarboxamide)-imidazole (R04591, EC 6.3.2.6). Catalysed by phosphoribosylaminoimidazole-succinocarboxamide synthase: purC (LG36_0839).
  1-(5'-Phosphoribosyl)-5-amino-4-(N-succinocarboxamide)-imidazole <=> 1-(5'-Phosphoribosyl)-5-amino-4-imidazolecarboxamide. 1-(5'-Phosphoribosyl)-5-amino-4-(N-succinocarboxamide)-imidazole <=> Fumarate + 1-(5'-Phosphoribosyl)-5-amino-4-imidazolecarboxamide (R04559, EC 4.3.2.2). Catalysed by adenylosuccinate lyase: purB (LG36_1594).
  1-(5'-Phosphoribosyl)-5-amino-4-imidazolecarboxamide <=> 1-(5'-Phosphoribosyl)-5-formamido-4-imidazolecarboxamide. 10-Formyltetrahydrofolate + 1-(5'-Phosphoribosyl)-5-amino-4-imidazolecarboxamide <=> Tetrahydrofolate + 1-(5'-Phosphoribosyl)-5-formamido-4-imidazolecarboxamide (R04560, EC 2.1.2.3). Catalysed by phosphoribosylaminoimidazolecarboxamide formyltransferase / IMP cyclohydrolase: purH.
  N6-Acetyl-LL-2,6-diaminoheptanedioate <=> N-Acetyl-L-2-amino-6-oxopimelate. N6-Acetyl-LL-2,6-diaminoheptanedioate + 2-Oxoglutarate <=> N-Acetyl-L-2-amino-6-oxopimelate + L-Glutamate (R04467, EC 2.6.1.-). Catalysed by aminotransferase: araT (LG36_0029).
  2-Octaprenyl-6-methoxy-1,4-benzoquinone <=> 2-Octaprenyl-3-methyl-6-methoxy-1,4-benzoquinone. 2-Octaprenyl-6-methoxy-1,4-benzoquinone + S-Adenosyl-L-methionine <=> 2-Octaprenyl-3-methyl-6-methoxy-1,4-benzoquinone + S-Adenosyl-L-homocysteine (R04990). Catalysed by demethylmenaquinone methyltransferase / 2-methoxy-6-polyprenyl-1,4-benzoquinol methylase: ubiE.
  meso-2,3-Butanediol <=> (S)-Acetoin. meso-2,3-Butanediol + NAD+ <=> (S)-Acetoin + NADH + H+ (R10504, EC 1.1.1.-). Catalysed by (R,R)-butanediol dehydrogenase / meso-butanediol dehydrogenase / diacetyl reductase: butB.
  meso-2,3-Butanediol <=> (R)-Acetoin. meso-2,3-Butanediol + NAD+ <=> (R)-Acetoin + NADH + H+ (R10505, EC 1.1.1.-). Catalysed by meso-butanediol dehydrogenase / (S,S)-butanediol dehydrogenase / diacetyl reductase: butA.
  Links Sinigrin and Sinigrin-6-phosphate. Sinigrin + Protein N(pi)-phospho-L-histidine <=> Sinigrin-6-phosphate + Protein histidine (R13791, EC 2.7.1.-). Catalysed by beta-glucoside PTS system EIICBA component: yedF (LG36_0427), bglP (LG36_0655), LG36_0658, ptbA (LG36_0919).
  UDP-glucose <=> D-Glucose 1-phosphate. UTP + D-Glucose 1-phosphate <=> Diphosphate + UDP-glucose (R00289, EC 2.7.7.9). Catalysed by UTP--glucose-1-phosphate uridylyltransferase: hasC (LG36_1046).
  D-Fructose <=> D-Fructose 6-phosphate. ATP + D-Fructose <=> ADP + D-Fructose 6-phosphate (R00760, EC 2.7.1.4). Catalysed by fructokinase: scrK (LG36_0647), fruK (LG36_0889).
  Sucrose <=> D-Fructose. Sucrose + H2O <=> D-Fructose + D-Glucose (R00801, EC 3.2.1.20, 3.2.1.26). Catalysed by alpha-glucosidase: LG36_1628; beta-fructofuranosidase: scrB (LG36_0645).
  Enzyme N6-(dihydrolipoyl)lysine + NAD+ <=> Enzyme N6-(lipoyl)lysine + NADH + H+ (R07618, EC 1.8.1.4). Catalysed by dihydrolipoyl dehydrogenase: pdhD.
  Sinigrin-6-phosphate + H2O <=> Allyl isothiocyanate + Sulfate + D-Glucose 6-phosphate (R13792, EC 3.2.1.86). Catalysed by 6-phospho-beta-glucosidase: bglS (LG36_0155), bglA (LG36_0416), pbg1 (LG36_0656), pbg2 (LG36_0659), pbg3 (LG36_0803), ypcA (LG36_0887), bglH (LG36_0920), LG36_1035, pbg4 (LG36_1621).

[Other genes on the map]
  plsX (LG36_0046): Phosphate acyltransferase [K03621; EC 2.3.1.274]

Name of this pathway: Biosynthesis of secondary metabolites - Lactococcus lactis AI06
KEGG pathway llj01110

[Modules complete in this genome]
  Valine/isoleucine biosynthesis, pyruvate => valine / 2-oxobutanoate => isoleucine (M00019)
  Cysteine biosynthesis, serine => cysteine (M00021)
  Tryptophan biosynthesis, chorismate => tryptophan (M00023)
  Riboflavin biosynthesis, plants and bacteria, GTP => riboflavin/FMN/FAD (M00125)
  C10-C20 isoprenoid biosynthesis, bacteria (M00364)
  Histidine biosynthesis, PRPP => histidine (M00026)
  Menaquinone biosynthesis, chorismate (+ polyprenyl-PP) => menaquinol (M00116)
  Threonine biosynthesis, aspartate => homoserine => threonine (M00018)
  Leucine biosynthesis, 2-oxoisovalerate => 2-oxoisocaproate (M00432)
  dTDP-L-Rha biosynthesis, Glc-1P => dTDP-L-Rha (M00793)

[Related pathways]
  Glycolysis / Gluconeogenesis; Citrate cycle (TCA cycle); Pentose phosphate pathway; Ascorbate and aldarate metabolism; Mycolic acid biosynthesis; Ubiquinone and other terpenoid-quinone biosynthesis; Arginine biosynthesis; Purine metabolism; Alanine, aspartate and glutamate metabolism; Glycine, serine and threonine metabolism; Monobactam biosynthesis; Cysteine and methionine metabolism; Valine, leucine and isoleucine degradation; Valine, leucine and isoleucine biosynthesis; Lysine biosynthesis; Penicillin and cephalosporin biosynthesis; Carbapenem biosynthesis; Histidine metabolism; Tryptophan metabolism; Phenylalanine, tyrosine and tryptophan biosynthesis; Novobiocin biosynthesis; Cyanoamino acid metabolism; Starch and sucrose metabolism; Streptomycin biosynthesis; Polyketide sugar unit biosynthesis; Acarbose and validamycin biosynthesis; Glycerophospholipid metabolism; Glyoxylate and dicarboxylate metabolism; Butanoate metabolism; Riboflavin metabolism; Pantothenate and CoA biosynthesis; Porphyrin metabolism; Terpenoid backbone biosynthesis
